# Cardiolipin Biosynthesis CL(i-14:0/i-24:0/a-25:0/a-25:0) (PW623554)

Organism: Bos taurus
Category: Metabolic
Propagated by homology from PW520284

## Summary
Cardiolipin (CL) is an important component of the inner mitochondrial membrane where it constitutes about 20% of the total lipid composition. It is essential for the optimal function of numerous enzymes that are involved in mitochondrial energy metabolism (Wikipedia). Cardiolipin biosynthesis occurs mainly in the mitochondria, but there also exists an alternative synthesis route for CDP-diacylglycerol that takes place in the endoplasmic reticulum. This second route may supplement this pathway. All membrane-localized enzymes are coloured dark green in the image. First, dihydroxyacetone phosphate (or glycerone phosphate) from glycolysis is used by the cytosolic enzyme glycerol-3-phosphate dehydrogenase [NAD(+)] to synthesize sn-glycerol 3-phosphate. Second, the mitochondrial outer membrane enzyme glycerol-3-phosphate acyltransferase esterifies an acyl-group to the sn-1 position of sn-glycerol 3-phosphate to form 1-acyl-sn-glycerol 3-phosphate (lysophosphatidic acid or LPA). Third, the enzyme 1-acyl-sn-glycerol-3-phosphate acyltransferase converts LPA into phosphatidic acid (PA or 1,2-diacyl-sn-glycerol 3-phosphate) by esterifying an acyl-group to the sn-2 position of the glycerol backbone. PA is then transferred to the inner mitochondrial membrane to continue cardiolipin synthesis. Fourth, magnesium-dependent phosphatidate cytidylyltransferase catalyzes the conversion of PA into CDP-diacylglycerol. Fifth, CDP-diacylglycerol--glycerol-3-phosphate 3-phosphatidyltransferase synthesizes phosphatidylglycerophosphate (PGP). Sixth, phosphatidylglycerophosphatase and protein-tyrosine phosphatase dephosphorylates PGP to form phosphatidylglycerol (PG). Last, cardiolipin synthase catalyzes the synthesis of cardiolipin by transferring a phosphatidyl group from a second CDP-diacylglycerol to PG. It requires a divalent metal cation cofactor.

## Reactions among these elements
1. Dihydroxyacetone phosphate + NADH => Glycerol 3-phosphate + NAD; catalyst: Glycerol-3-phosphate dehydrogenase [NAD(+)], cytoplasmic (GPD1)
2. Isotetradecanoyl-CoA + Glycerol 3-phosphate => Coenzyme A + LysoPA(i-14:0/0:0); catalyst: Glycerol-3-phosphate acyltransferase

## Proteins
Glycerol-3-phosphate dehydrogenase [NAD(+)], cytoplasmic (GPD1, Q5EA88); Glycerol-3-phosphate dehydrogenase [NAD(+)], cytoplasmic (GPD1, Q2HJE6); Phosphatidate cytidylyltransferase 2 (CDS2, A0JNC1); CDP-diacylglycerol--glycerol-3-phosphate 3-phosphatidyltransferase, mitochondrial (PGS1, Q2KJ28); Glycerol-3-phosphate acyltransferase; 1-Acyl-sn-glycerol-3-phosphate acyltransferase epsilon; Phosphatidylglycerophosphatase and protein-tyrosine phosphatase 1; Cardiolipin synthase

## Genes in the diagram
GPAM, AGPAT4, PTPMT1, CRLS1

## Metabolites
CDP-DG(a-25:0/a-25:0); CDP-DG(i-14:0/i-24:0); Coenzyme A; Cytidine monophosphate; Cytidine triphosphate; Dihydroxyacetone phosphate; Glycerol 3-phosphate; Hydrogen Ion; Isotetracosanoyl-CoA; Isotetradecanoyl-CoA; LysoPA(i-14:0/0:0); NAD; NADH; PG(16:0/16:0); Phosphate; Pyrophosphate; Water